A KEGG organism pathway
Organism: Vibrio coralliilyticus OCN014 (Prokaryotes > Bacteria > other Gammaproteobacteria > Vibrio)
Projected from a reference pathway through KEGG orthologs, so not all of it need apply to this organism.
Only part of this genome's gene assignments is listed here. (part 2 of 5)

Reaction sequence 10 (genes listed for only part of it)
6. 5-Amino-6-(1-D-ribitylamino)uracil + L-3,4-Dihydroxybutan-2-one 4-phosphate <=> 6,7-Dimethyl-8-(D-ribityl)lumazine. 5-Amino-6-(1-D-ribitylamino)uracil + L-3,4-Dihydroxybutan-2-one 4-phosphate <=> 6,7-Dimethyl-8-(D-ribityl)lumazine + 2 H2O + Orthophosphate (R04457, EC 2.5.1.78). Catalysed by 6,7-dimethyl-8-ribityllumazine synthase: ribH (JV59_26840).
7. 6,7-Dimethyl-8-(D-ribityl)lumazine <=> Riboflavin. Reaction R00066.
8. Riboflavin <=> FMN. Reaction R00549.
9. FMN <=> FAD. Reaction R00161.

Reaction sequence 11
1. L-Glutamate <=> N-Acetyl-L-glutamate. Acetyl-CoA + L-Glutamate <=> CoA + N-Acetyl-L-glutamate (R00259, EC 2.3.1.1). Catalysed by argininosuccinate lyase / amino-acid N-acetyltransferase: JV59_00025; amino-acid N-acetyltransferase: JV59_35975; N-acetylglutamate synthase: JV59_21950.
2. N-Acetyl-L-glutamate <=> N-Acetyl-L-glutamate 5-phosphate. ATP + N-Acetyl-L-glutamate <=> ADP + N-Acetyl-L-glutamate 5-phosphate (R02649, EC 2.7.2.8). Catalysed by acetylglutamate kinase: JV59_00015.
3. N-Acetyl-L-glutamate 5-phosphate <=> N-Acetyl-L-glutamate 5-semialdehyde. N-Acetyl-L-glutamate 5-semialdehyde + Orthophosphate + NADP+ <=> N-Acetyl-L-glutamate 5-phosphate + NADPH + H+ (R03443, EC 1.2.1.38). Catalysed by N-acetyl-gamma-glutamyl-phosphate reductase: JV59_00010.
4. N-Acetyl-L-glutamate 5-semialdehyde <=> N-Acetylornithine. N-Acetylornithine + 2-Oxoglutarate <=> N-Acetyl-L-glutamate 5-semialdehyde + L-Glutamate (R02283, EC 2.6.1.11). Catalysed by acetylornithine/N-succinyldiaminopimelate aminotransferase: JV59_38015.
5. N-Acetylornithine <=> L-Ornithine. N-Acetylornithine + H2O <=> Acetate + L-Ornithine (R00669, EC 3.5.1.16). Catalysed by acetylornithine deacetylase: JV59_00005.

Reaction sequence 12
1. UMP <=> UDP. ATP + UMP <=> ADP + UDP (R00158, EC 2.7.4.22). Catalysed by uridylate kinase: JV59_26880.
2. UDP <=> UTP. ATP + UDP <=> ADP + UTP (R00156, EC 2.7.4.6). Catalysed by nucleoside-diphosphate kinase: JV59_36410.
3. UTP <=> CTP. ATP + UTP + Ammonia <=> ADP + Orthophosphate + CTP (R00571, EC 6.3.4.2). Catalysed by CTP synthase: pyrG (JV59_36900). Alternatively: ATP + UTP + L-Glutamine + H2O <=> ADP + Orthophosphate + CTP + L-Glutamate (R00573, EC 6.3.4.2). Catalysed by CTP synthase: pyrG.
4. CTP <=> CDP. ATP + CDP <=> ADP + CTP (R00570, EC 2.7.4.6). Catalysed by nucleoside-diphosphate kinase: JV59_36410.

Reaction sequence 13 (genes listed for only part of it)
1. UDP-N-acetyl-alpha-D-glucosamine <=> UDP-3-O-(3-hydroxytetradecanoyl)-N-acetylglucosamine. (3R)-3-Hydroxytetradecanoyl-[acyl-carrier protein] + UDP-N-acetyl-alpha-D-glucosamine <=> Acyl-carrier protein + UDP-3-O-(3-hydroxytetradecanoyl)-N-acetylglucosamine (R04567, EC 2.3.1.129). Catalysed by UDP-N-acetylglucosamine acyltransferase: JV59_26910.
2. UDP-3-O-(3-hydroxytetradecanoyl)-N-acetylglucosamine <=> UDP-3-O-(3-hydroxytetradecanoyl)-D-glucosamine. UDP-3-O-(3-hydroxytetradecanoyl)-N-acetylglucosamine + H2O <=> UDP-3-O-(3-hydroxytetradecanoyl)-D-glucosamine + Acetate (R04587, EC 3.5.1.108). Catalysed by UDP-3-O-[3-hydroxymyristoyl] N-acetylglucosamine deacetylase: lpxC (JV59_26650).
3. UDP-3-O-(3-hydroxytetradecanoyl)-D-glucosamine <=> UDP-2,3-bis(3-hydroxytetradecanoyl)glucosamine. Reaction R04550.
4. UDP-2,3-bis(3-hydroxytetradecanoyl)glucosamine <=> Lipid X. Reaction R04549.
5. UDP-2,3-bis(3-hydroxytetradecanoyl)glucosamine + Lipid X <=> Lipid A disaccharide. UDP-2,3-bis(3-hydroxytetradecanoyl)glucosamine + Lipid X <=> UDP + Lipid A disaccharide (R04606, EC 2.4.1.182). Catalysed by lipid-A-disaccharide synthase: lpxB (JV59_02515).
6. Lipid A disaccharide <=> 2,3,2'3'-Tetrakis(3-hydroxytetradecanoyl)-D-glucosaminyl-1,6-beta-D-glucosamine 1,4'-bisphosphate. ATP + Lipid A disaccharide <=> ADP + 2,3,2'3'-Tetrakis(3-hydroxytetradecanoyl)-D-glucosaminyl-1,6-beta-D-glucosamine 1,4'-bisphosphate (R04657, EC 2.7.1.130). Catalysed by tetraacyldisaccharide 4'-kinase: lpxK (JV59_33820).
7. 2,3,2'3'-Tetrakis(3-hydroxytetradecanoyl)-D-glucosaminyl-1,6-beta-D-glucosamine 1,4'-bisphosphate <=> 3-Deoxy-D-manno-octulosonyl-lipid IV(A). Reaction R04658.
8. 3-Deoxy-D-manno-octulosonyl-lipid IV(A) <=> KDO2-lipid IVA. Reaction R05074.
9. KDO2-lipid IVA <=> Lauroyl-KDO2-lipid IV(A). Dodecanoyl-[acyl-carrier protein] + KDO2-lipid IVA <=> Lauroyl-KDO2-lipid IV(A) + Acyl-carrier protein (R05146, EC 2.3.1.241). Catalysed by Kdo2-lipid IVA lauroyltransferase/acyltransferase: JV59_38680.
10. Lauroyl-KDO2-lipid IV(A) <=> KDO2-lipid A. Reaction R05075.

Reaction sequence 14
1. 2-Oxoglutarate + Enzyme N6-(lipoyl)lysine => [Dihydrolipoyllysine-residue succinyltransferase] S-succinyldihydrolipoyllysine. 2-Oxoglutarate + Thiamin diphosphate <=> 3-Carboxy-1-hydroxypropyl-ThPP + CO2 (R00621, EC 1.2.4.2). Catalysed by 2-oxoglutarate dehydrogenase E1 component: JV59_35495. Then: 3-Carboxy-1-hydroxypropyl-ThPP + Enzyme N6-(lipoyl)lysine <=> [Dihydrolipoyllysine-residue succinyltransferase] S-succinyldihydrolipoyllysine + Thiamin diphosphate (R03316, EC 1.2.4.2). Catalysed by 2-oxoglutarate dehydrogenase E1 component: JV59_35495. Alternatively: 2-Oxoglutarate + Enzyme N6-(lipoyl)lysine <=> [Dihydrolipoyllysine-residue succinyltransferase] S-succinyldihydrolipoyllysine + CO2 (R01700, EC 1.2.4.2). Catalysed by 2-oxoglutarate dehydrogenase E1 component: JV59_35495.
2. [Dihydrolipoyllysine-residue succinyltransferase] S-succinyldihydrolipoyllysine => Succinyl-CoA + Enzyme N6-(dihydrolipoyl)lysine. Succinyl-CoA + Enzyme N6-(dihydrolipoyl)lysine <=> CoA + [Dihydrolipoyllysine-residue succinyltransferase] S-succinyldihydrolipoyllysine (R02570, EC 2.3.1.61). Catalysed by 2-oxoglutarate dehydrogenase E2 component (dihydrolipoamide succinyltransferase): JV59_35490.
3. Enzyme N6-(dihydrolipoyl)lysine <=> Enzyme N6-(lipoyl)lysine. Enzyme N6-(dihydrolipoyl)lysine + NAD+ <=> Enzyme N6-(lipoyl)lysine + NADH + H+ (R07618, EC 1.8.1.4). Catalysed by dihydrolipoyl dehydrogenase: JV59_00040, JV59_01485.
4. Succinyl-CoA <=> Succinate. ATP + Succinate + CoA <=> ADP + Orthophosphate + Succinyl-CoA (R00405, EC 6.2.1.5). Catalysed by succinyl-CoA synthetase alpha subunit: JV59_35480; succinyl-CoA synthetase beta subunit: sucC (JV59_35485).
5. Succinate <=> Fumarate. Reaction R02164 (sdhA, sdhB, sdhD, JV59_38320, JV59_38330), as in step 6 of reaction sequence 7.
6. Fumarate <=> (S)-Malate. Reaction R01082 (JV59_33025, aspA), as in step 7 of reaction sequence 7.
7. (S)-Malate <=> Oxaloacetate. Reaction R00342 (JV59_37375), as in step 8 of reaction sequence 7.

Reaction sequence 15 (genes listed for only part of it)
1. Chorismate <=> Isochorismate (R01717, EC 5.4.4.2). Catalysed by menaquinone-specific isochorismate synthase: JV59_34345.
2. Isochorismate <=> 2-Succinyl-5-enolpyruvyl-6-hydroxy-3-cyclohexene-1-carboxylate. Reaction R08165.
3. 2-Succinyl-5-enolpyruvyl-6-hydroxy-3-cyclohexene-1-carboxylate <=> (1R,6R)-6-Hydroxy-2-succinylcyclohexa-2,4-diene-1-carboxylate. 2-Succinyl-5-enolpyruvyl-6-hydroxy-3-cyclohexene-1-carboxylate <=> (1R,6R)-6-Hydroxy-2-succinylcyclohexa-2,4-diene-1-carboxylate + Pyruvate (R08166, EC 4.2.99.20). Catalysed by 2-succinyl-6-hydroxy-2,4-cyclohexadiene-1-carboxylate synthase: JV59_10105.
4. (1R,6R)-6-Hydroxy-2-succinylcyclohexa-2,4-diene-1-carboxylate <=> 2-Succinylbenzoate. Reaction R04031.
5. 2-Succinylbenzoate <=> 2-Succinylbenzoyl-CoA. Reaction R04030.
6. 2-Succinylbenzoyl-CoA <=> 1,4-Dihydroxy-2-naphthoyl-CoA. 2-Succinylbenzoyl-CoA <=> 1,4-Dihydroxy-2-naphthoyl-CoA + H2O (R07263, EC 4.1.3.36). Catalysed by naphthoate synthase: JV59_34335.
7. 1,4-Dihydroxy-2-naphthoyl-CoA <=> 1,4-Dihydroxy-2-naphthoate. 1,4-Dihydroxy-2-naphthoyl-CoA + H2O <=> 1,4-Dihydroxy-2-naphthoate + CoA (R07262, EC 3.1.2.28). Catalysed by 1,4-dihydroxy-2-naphthoyl-CoA hydrolase: JV59_19145.
8. 1,4-Dihydroxy-2-naphthoate + all-trans-Polyprenyl diphosphate <=> Demethylmenaquinol. Reaction R10757.
9. Demethylmenaquinol <=> Menaquinol. Demethylmenaquinol + S-Adenosyl-L-methionine <=> Menaquinol + S-Adenosyl-L-homocysteine (R09736, EC 2.1.1.163). Catalysed by demethylmenaquinone methyltransferase / 2-methoxy-6-polyprenyl-1,4-benzoquinol methylase: ubiE (JV59_39595).

Reaction sequence 16 (genes listed for only part of it)
1. Chorismate <=> 4-Hydroxybenzoate. Reaction R01302.
2. 4-Hydroxybenzoate + all-trans-Polyprenyl diphosphate <=> 4-Hydroxy-3-polyprenylbenzoate. all-trans-Polyprenyl diphosphate + 4-Hydroxybenzoate <=> 4-Hydroxy-3-polyprenylbenzoate + Diphosphate (R05000, EC 2.5.1.39). Catalysed by 4-hydroxybenzoate polyprenyltransferase: ubiA (JV59_40155).
3. 4-Hydroxy-3-polyprenylbenzoate <=> 2-Polyprenylphenol. 2-Polyprenylphenol + CO2 <=> 4-Hydroxy-3-polyprenylbenzoate (R04985, EC 4.1.1.98). Catalysed by 4-hydroxy-3-polyprenylbenzoate decarboxylase: JV59_39915; flavin prenyltransferase: JV59_26240.
4. 2-Polyprenylphenol <=> 2-Polyprenyl-6-hydroxyphenol. Reaction R08768.
5. 2-Polyprenyl-6-hydroxyphenol <=> 2-Polyprenyl-6-methoxyphenol. Reaction R08769.
6. 2-Polyprenyl-6-methoxyphenol <=> 2-Methoxy-6-all-trans-polyprenyl-1,4-benzoquinol. 2-Polyprenyl-6-methoxyphenol + Oxygen <=> 2-Methoxy-6-all-trans-polyprenyl-1,4-benzoquinol + H2O (R12658, EC 1.14.13.-). Catalysed by 2-octaprenyl-6-methoxyphenol hydroxylase: JV59_37015.
7. 2-Methoxy-6-all-trans-polyprenyl-1,4-benzoquinol <=> 5-Methoxy-2-methyl-3-(all-trans-polyprenyl)benzene-1,4-diol. S-Adenosyl-L-methionine + 2-Methoxy-6-all-trans-polyprenyl-1,4-benzoquinol <=> S-Adenosyl-L-homocysteine + 5-Methoxy-2-methyl-3-(all-trans-polyprenyl)benzene-1,4-diol (R09737, EC 2.1.1.201). Catalysed by demethylmenaquinone methyltransferase / 2-methoxy-6-polyprenyl-1,4-benzoquinol methylase: ubiE.
8. 5-Methoxy-2-methyl-3-(all-trans-polyprenyl)benzene-1,4-diol <=> 3-Demethylubiquinol. 5-Methoxy-2-methyl-3-(all-trans-polyprenyl)benzene-1,4-diol + Reduced acceptor + Oxygen <=> 3-Demethylubiquinol + Acceptor + H2O (R12067, EC 1.14.99.60). Catalysed by 3-demethoxyubiquinol 3-hydroxylase: ubiF (JV59_27130).
9. 3-Demethylubiquinol <=> Ubiquinol. Reaction R12657.

Reaction sequence 17
1. GTP <=> (8S)-3',8-Cyclo-7,8-dihydroguanosine 5'-triphosphate. GTP + S-Adenosyl-L-methionine + Reduced acceptor <=> (8S)-3',8-Cyclo-7,8-dihydroguanosine 5'-triphosphate + 5'-Deoxyadenosine + L-Methionine + Acceptor (R09394, EC 4.1.99.22). Catalysed by GTP 3',8-cyclase: moaA (JV59_27885).
2. (8S)-3',8-Cyclo-7,8-dihydroguanosine 5'-triphosphate <=> Precursor Z. (8S)-3',8-Cyclo-7,8-dihydroguanosine 5'-triphosphate + H2O <=> Precursor Z + Diphosphate (R11372, EC 4.6.1.17). Catalysed by cyclic pyranopterin monophosphate synthase: moaC (JV59_27895).
3. Precursor Z <=> Molybdopterin. Precursor Z + 2 Thiocarboxy-[sulfur-carrier protein] <=> Molybdopterin + 2 Sulfur-carrier protein (R09395, EC 2.8.1.12). Catalysed by molybdopterin synthase catalytic subunit: JV59_27905.
4. Molybdopterin <=> Adenylated molybdopterin. ATP + Molybdopterin <=> Diphosphate + Adenylated molybdopterin (R09726, EC 2.7.7.75). Catalysed by molybdopterin adenylyltransferase: JV59_27890.
5. Adenylated molybdopterin <=> Molybdoenzyme molybdenum cofactor. Adenylated molybdopterin + Molybdate <=> Molybdoenzyme molybdenum cofactor + AMP + H2O (R09735, EC 2.10.1.1). Catalysed by molybdopterin molybdotransferase: JV59_18765, JV59_30820.

Reaction sequence 18 (genes listed for only part of it)
1. L-Histidine <=> Urocanate. L-Histidine <=> Urocanate + Ammonia (R01168, EC 4.3.1.3). Catalysed by histidine ammonia-lyase: JV59_32520.
2. Urocanate <=> 4-Imidazolone-5-propanoate. 4-Imidazolone-5-propanoate <=> Urocanate + H2O (R02914, EC 4.2.1.49). Catalysed by urocanate hydratase: JV59_32515.
3. 4-Imidazolone-5-propanoate <=> N-Formimino-L-glutamate. 4-Imidazolone-5-propanoate + H2O <=> N-Formimino-L-glutamate (R02288, EC 3.5.2.7). Catalysed by imidazolonepropionase: JV59_32505.
4. N-Formimino-L-glutamate <=> N-Formyl-L-glutamate. Reaction R02286.
5. N-Formyl-L-glutamate <=> L-Glutamate. Reaction R00525.
  Alternative to steps 4-5: N-Formimino-L-glutamate <=> L-Glutamate. N-Formimino-L-glutamate + H2O <=> L-Glutamate + Formamide (R02285, EC 3.5.3.8). Catalysed by formiminoglutamase: JV59_32510.

Reaction sequence 19 (genes listed for only part of it)
1. Pantothenate <=> D-4'-Phosphopantothenate. Reaction R03018.
2. D-4'-Phosphopantothenate <=> (R)-4'-Phosphopantothenoyl-L-cysteine. CTP + D-4'-Phosphopantothenate + L-Cysteine <=> CMP + Diphosphate + (R)-4'-Phosphopantothenoyl-L-cysteine (R04231, EC 6.3.2.5). Catalysed by phosphopantothenoylcysteine decarboxylase / phosphopantothenate---cysteine ligase: JV59_38670.
3. (R)-4'-Phosphopantothenoyl-L-cysteine <=> Pantetheine 4'-phosphate. (R)-4'-Phosphopantothenoyl-L-cysteine <=> Pantetheine 4'-phosphate + CO2 (R03269, EC 4.1.1.36). Catalysed by phosphopantothenoylcysteine decarboxylase / phosphopantothenate---cysteine ligase: JV59_38670.
4. Pantetheine 4'-phosphate <=> Dephospho-CoA. ATP + Pantetheine 4'-phosphate <=> Diphosphate + Dephospho-CoA (R03035, EC 2.7.7.3). Catalysed by pantetheine-phosphate adenylyltransferase: coaD (JV59_38640).
5. Dephospho-CoA <=> CoA. ATP + Dephospho-CoA <=> ADP + CoA (R00130, EC 2.7.1.24). Catalysed by dephospho-CoA kinase: coaE (JV59_01415).

Reaction sequence 20 (genes listed for only part of it)
1. Pimeloyl-[acyl-carrier protein] <=> 8-Amino-7-oxononanoate. Pimeloyl-[acyl-carrier protein] + L-Alanine <=> 8-Amino-7-oxononanoate + Acyl-carrier protein + CO2 (R10124, EC 2.3.1.47). Catalysed by 8-amino-7-oxononanoate synthase: JV59_28830.
2. New starting compound: Pimeloyl-CoA <=> 8-Amino-7-oxononanoate. Pimeloyl-CoA + L-Alanine <=> 8-Amino-7-oxononanoate + CoA + CO2 (R03210, EC 2.3.1.47). Catalysed by 8-amino-7-oxononanoate synthase: JV59_28830.
3. 8-Amino-7-oxononanoate <=> 7,8-Diaminononanoate. S-Adenosyl-L-methionine + 8-Amino-7-oxononanoate <=> S-Adenosyl-4-methylthio-2-oxobutanoate + 7,8-Diaminononanoate (R03231, EC 2.6.1.62). Catalysed by adenosylmethionine---8-amino-7-oxononanoate aminotransferase: JV59_28820.
4. 7,8-Diaminononanoate <=> Dethiobiotin. ATP + 7,8-Diaminononanoate + CO2 <=> ADP + Orthophosphate + Dethiobiotin (R03182, EC 6.3.3.3). Catalysed by dethiobiotin synthetase: bioD (JV59_28840).
5. Dethiobiotin <=> Biotin. Reaction R01078.

Reaction sequence 21
1. 3-Methyl-2-oxobutanoic acid + Acetyl-CoA <=> alpha-Isopropylmalate. alpha-Isopropylmalate + CoA <=> Acetyl-CoA + 3-Methyl-2-oxobutanoic acid + H2O (R01213, EC 2.3.3.13). Catalysed by 2-isopropylmalate synthase: JV59_37090.
2. alpha-Isopropylmalate => (2R,3S)-3-Isopropylmalate. alpha-Isopropylmalate <=> 2-Isopropylmaleate + H2O (R03968, EC 4.2.1.33). Catalysed by 3-isopropylmalate/(R)-2-methylmalate dehydratase small subunit: leuD (JV59_37105). Then: (2R,3S)-3-Isopropylmalate <=> 2-Isopropylmaleate + H2O (R04001, EC 4.2.1.33). Catalysed by 3-isopropylmalate/(R)-2-methylmalate dehydratase small subunit: leuD.
3. (2R,3S)-3-Isopropylmalate <=> 4-Methyl-2-oxopentanoate. (2R,3S)-3-Isopropylmalate + NAD+ <=> (2S)-2-Isopropyl-3-oxosuccinate + NADH + H+ (R04426, EC 1.1.1.85). Catalysed by 3-isopropylmalate dehydrogenase: JV59_37095. Then: 4-Methyl-2-oxopentanoate + CO2 <=> (2S)-2-Isopropyl-3-oxosuccinate (R01652). Non-enzymatic.

Reaction sequence 22 (genes listed for only part of it)
1. Acetyl-CoA <=> Malonyl-CoA. ATP + Acetyl-CoA + HCO3- <=> ADP + Orthophosphate + Malonyl-CoA (R00742, EC 6.4.1.2). Catalysed by acetyl-CoA carboxylase, biotin carboxylase subunit: JV59_38180; acetyl-CoA carboxylase carboxyl transferase subunit alpha: JV59_26920; acetyl-CoA carboxylase carboxyl transferase subunit beta: JV59_30085, JV59_35075; acetyl-CoA carboxylase biotin carboxyl carrier protein: JV59_38175.
2. Malonyl-CoA <=> Malonyl-[acyl-carrier protein]. Malonyl-CoA + Acyl-carrier protein <=> CoA + Malonyl-[acyl-carrier protein] (R01626, EC 2.3.1.39). Catalysed by [acyl-carrier-protein] S-malonyltransferase: JV59_34500.
3. From the substrate of step 1: Acetyl-CoA <=> Acetyl-[acyl-carrier protein]. Reaction R01624.
4. Acetyl-[acyl-carrier protein] + Malonyl-[acyl-carrier protein] <=> Acetoacetyl-[acp]. Reaction R04355 (JV59_35100, JV59_34485), as in step 1 of reaction sequence 1.
  Alternative to steps 3-4: Acetyl-CoA + Malonyl-[acyl-carrier protein] <=> Acetoacetyl-[acp]. Acetyl-CoA + Malonyl-[acyl-carrier protein] <=> Acetoacetyl-[acp] + CoA + CO2 (R10707, EC 2.3.1.180). Catalysed by 3-oxoacyl-[acyl-carrier-protein] synthase III: JV59_18630, JV59_34505.

Reaction sequence 23
1. Chorismate <=> Prephenate (R01715, EC 5.4.99.5). Catalysed by chorismate mutase / prephenate dehydratase: pheA (JV59_36535); chorismate mutase / prephenate dehydrogenase: tyrA (JV59_36580).
2. Prephenate <=> Phenylpyruvate. Prephenate <=> Phenylpyruvate + H2O + CO2 (R01373, EC 4.2.1.51). Catalysed by chorismate mutase / prephenate dehydratase: pheA.
3. Phenylpyruvate <=> L-Phenylalanine. L-Phenylalanine + 2-Oxoglutarate <=> Phenylpyruvate + L-Glutamate (R00694, EC 2.6.1.1, 2.6.1.57, 2.6.1.9). Catalysed by aspartate aminotransferase: JV59_19520; histidinol-phosphate aminotransferase: JV59_28930; aromatic-amino-acid transaminase: JV59_33105.

Reaction sequence 24
1. Chorismate <=> Prephenate. Reaction R01715 (pheA, tyrA), as in step 1 of reaction sequence 23.
2. Prephenate <=> 3-(4-Hydroxyphenyl)pyruvate. Prephenate + NAD+ <=> 3-(4-Hydroxyphenyl)pyruvate + CO2 + NADH + H+ (R01728, EC 1.3.1.12). Catalysed by chorismate mutase / prephenate dehydrogenase: tyrA.
3. 3-(4-Hydroxyphenyl)pyruvate <=> L-Tyrosine. L-Tyrosine + 2-Oxoglutarate <=> 3-(4-Hydroxyphenyl)pyruvate + L-Glutamate (R00734, EC 2.6.1.1, 2.6.1.57, 2.6.1.9). Catalysed by aspartate aminotransferase: JV59_19520; histidinol-phosphate aminotransferase: JV59_28930; aromatic-amino-acid transaminase: JV59_33105.

Reaction sequence 25 (genes listed for only part of it)
1. D-Fructose 6-phosphate <=> D-Glucosamine 6-phosphate. Reaction R00768.
2. D-Glucosamine 6-phosphate <=> alpha-D-Glucosamine 1-phosphate. alpha-D-Glucosamine 1-phosphate <=> D-Glucosamine 6-phosphate (R02060, EC 5.4.2.10). Catalysed by phosphoglucosamine mutase: glmM (JV59_01740).
3. alpha-D-Glucosamine 1-phosphate <=> N-Acetyl-alpha-D-glucosamine 1-phosphate. Acetyl-CoA + alpha-D-Glucosamine 1-phosphate <=> CoA + N-Acetyl-alpha-D-glucosamine 1-phosphate (R05332, EC 2.3.1.157). Catalysed by bifunctional UDP-N-acetylglucosamine pyrophosphorylase / glucosamine-1-phosphate N-acetyltransferase: glmU (JV59_39350).
4. N-Acetyl-alpha-D-glucosamine 1-phosphate <=> UDP-N-acetyl-alpha-D-glucosamine. UTP + N-Acetyl-alpha-D-glucosamine 1-phosphate <=> Diphosphate + UDP-N-acetyl-alpha-D-glucosamine (R00416, EC 2.7.7.23). Catalysed by bifunctional UDP-N-acetylglucosamine pyrophosphorylase / glucosamine-1-phosphate N-acetyltransferase: glmU.

Reaction sequence 26 (genes listed for only part of it)
1. Sulfate <=> Adenylyl sulfate. ATP + Sulfate <=> Diphosphate + Adenylyl sulfate (R00529, EC 2.7.7.4). Catalysed by sulfate adenylyltransferase subunit 1: JV59_37735; sulfate adenylyltransferase subunit 2: JV59_37740.
2. Adenylyl sulfate <=> 3'-Phosphoadenylyl sulfate. Reaction R00509.
3. 3'-Phosphoadenylyl sulfate <=> Sulfite. Reaction R02021.
4. Sulfite <=> Hydrogen sulfide. Hydrogen sulfide + 3 NADP+ + 3 H2O <=> Sulfite + 3 NADPH + 3 H+ (R00858, EC 1.8.1.2). Catalysed by sulfite reductase (NADPH) flavoprotein alpha-component: cysJ (JV59_37560).

Reaction sequence 27 (genes listed for only part of it)
1. D-Galactose <=> alpha-D-Galactose (R10619, EC 5.1.3.3). Catalysed by aldose 1-epimerase: galM (JV59_36225).
2. alpha-D-Galactose <=> alpha-D-Galactose 1-phosphate. ATP + alpha-D-Galactose <=> ADP + alpha-D-Galactose 1-phosphate (R01092, EC 2.7.1.6). Catalysed by galactokinase: JV59_36230.
3. alpha-D-Galactose 1-phosphate + UDP-glucose <=> UDP-alpha-D-galactose + D-Glucose 1-phosphate. Reaction R00955.
4. UDP-alpha-D-galactose <=> UDP-glucose. Reaction R00291.

Reaction sequence 28 (genes listed for only part of it)
1. Nitrate <=> Nitrite. Reaction R00798 or R09497 or R03071.
2. Nitrite <=> Ammonia. Ammonia + 3 NAD+ + 2 H2O <=> Nitrite + 3 NADH + 3 H+ (R00787, EC 1.7.1.15). Catalysed by nitrite reductase (NADH) small subunit: JV59_18600. Alternatively: Ammonia + 2 H2O + 6 Ferricytochrome c <=> Nitrite + 6 Ferrocytochrome c + 6 H+ (R05712, EC 1.7.2.2). Catalysed by nitrite reductase (cytochrome c-552): nrfA (JV59_35325).

Reaction sequence 29
1. Acetyl-CoA <=> Acetyl phosphate. Acetyl-CoA + Orthophosphate <=> CoA + Acetyl phosphate (R00230, EC 2.3.1.8). Catalysed by phosphate acetyltransferase: JV59_34220; phosphate acetyltransferase: JV59_33965.
2. Acetyl phosphate <=> Acetate. ATP + Acetate <=> ADP + Acetyl phosphate (R00315, EC 2.7.2.1). Catalysed by acetate kinase: JV59_18195, JV59_33960.

Reaction sequence 30
1. Starch <=> D-Glucose 1-phosphate. Starch + Orthophosphate <=> Amylose + D-Glucose 1-phosphate (R02111, EC 2.4.1.1). Catalysed by glycogen phosphorylase: JV59_22435.
2. D-Glucose 1-phosphate <=> D-Glucose 6-phosphate (R08639, EC 5.4.2.2). Catalysed by phosphoglucomutase: JV59_35535.

Reaction sequence 31
1. UDP-N-acetyl-alpha-D-glucosamine <=> UDP-N-acetyl-D-mannosamine (R00420, EC 5.1.3.14). Catalysed by UDP-N-acetylglucosamine 2-epimerase (non-hydrolysing): JV59_34140.
2. UDP-N-acetyl-D-mannosamine <=> UDP-N-acetyl-D-mannosaminouronate. UDP-N-acetyl-D-mannosamine + 2 NAD+ + H2O <=> UDP-N-acetyl-D-mannosaminouronate + 2 NADH + 2 H+ (R03317, EC 1.1.1.336). Catalysed by UDP-N-acetyl-D-mannosaminuronic acid dehydrogenase: JV59_16470.

Reaction sequence 32
1. L-Leucine <=> 4-Methyl-2-oxopentanoate. L-Leucine + 2-Oxoglutarate <=> 4-Methyl-2-oxopentanoate + L-Glutamate (R01090, EC 2.6.1.42). Catalysed by branched-chain amino acid aminotransferase: JV59_39160.
2. 4-Methyl-2-oxopentanoate + Enzyme N6-(lipoyl)lysine => [Dihydrolipoyllysine-residue (2-methylpropanoyl)transferase] S-(3-methylbutanoyl)dihydrolipoyllysine. 4-Methyl-2-oxopentanoate + Thiamin diphosphate <=> 3-Methyl-1-hydroxybutyl-ThPP + CO2 (R07601, EC 1.2.4.4). Catalysed by 2-oxoisovalerate dehydrogenase E1 component subunit alpha: JV59_18495; 2-oxoisovalerate dehydrogenase E1 component subunit beta: JV59_18490. Then: 3-Methyl-1-hydroxybutyl-ThPP + Enzyme N6-(lipoyl)lysine <=> [Dihydrolipoyllysine-residue (2-methylpropanoyl)transferase] S-(3-methylbutanoyl)dihydrolipoyllysine + Thiamin diphosphate (R07602, EC 1.2.4.4). Catalysed by 2-oxoisovalerate dehydrogenase E1 component subunit alpha: JV59_18495; 2-oxoisovalerate dehydrogenase E1 component subunit beta: JV59_18490.
3. [Dihydrolipoyllysine-residue (2-methylpropanoyl)transferase] S-(3-methylbutanoyl)dihydrolipoyllysine <=> 3-Methylbutanoyl-CoA + Enzyme N6-(dihydrolipoyl)lysine. 3-Methylbutanoyl-CoA + Enzyme N6-(dihydrolipoyl)lysine <=> CoA + [Dihydrolipoyllysine-residue (2-methylpropanoyl)transferase] S-(3-methylbutanoyl)dihydrolipoyllysine (R04097, EC 2.3.1.168). Catalysed by 2-oxoisovalerate dehydrogenase E2 component (dihydrolipoyl transacylase): JV59_18485.
4. Enzyme N6-(dihydrolipoyl)lysine <=> Enzyme N6-(lipoyl)lysine. Reaction R07618 (JV59_00040, JV59_01485), as in step 3 of reaction sequence 14.
5. From the product of step 3: 3-Methylbutanoyl-CoA <=> 3-Methylcrotonyl-CoA. 3-Methylbutanoyl-CoA + FAD <=> 3-Methylcrotonyl-CoA + FADH2 (R04095, EC 1.3.8.4). Catalysed by isovaleryl-CoA dehydrogenase: JV59_18415.
6. 3-Methylcrotonyl-CoA <=> 3-Methylglutaconyl-CoA. ATP + 3-Methylcrotonyl-CoA + HCO3- <=> ADP + Orthophosphate + 3-Methylglutaconyl-CoA (R04138, EC 6.4.1.4). Catalysed by 3-methylcrotonyl-CoA carboxylase beta subunit: JV59_18410.
7. 3-Methylglutaconyl-CoA <=> (S)-3-Hydroxy-3-methylglutaryl-CoA. (S)-3-Hydroxy-3-methylglutaryl-CoA <=> 3-Methylglutaconyl-CoA + H2O (R02085, EC 4.2.1.18). Catalysed by methylglutaconyl-CoA hydratase: JV59_18405.
8. (S)-3-Hydroxy-3-methylglutaryl-CoA <=> Acetoacetate. (S)-3-Hydroxy-3-methylglutaryl-CoA <=> Acetyl-CoA + Acetoacetate (R01360, EC 4.1.3.4). Catalysed by hydroxymethylglutaryl-CoA lyase: JV59_18400.

Reaction sequence 33 (genes listed for only part of it)
1. alpha-D-Glucose <=> alpha-D-Glucose 6-phosphate. Reaction R01786 or R02189 or R09085.
2. alpha-D-Glucose 6-phosphate <=> D-Fructose 6-phosphate (R13199, EC 5.3.1.9). Catalysed by glucose-6-phosphate isomerase: pgi (JV59_00500).
3. D-Fructose 6-phosphate <=> D-Fructose 1,6-bisphosphate. ATP + D-Fructose 6-phosphate <=> ADP + D-Fructose 1,6-bisphosphate (R00756, EC 2.7.1.11). Catalysed by 6-phosphofructokinase 1: JV59_00150.
4. D-Fructose 1,6-bisphosphate <=> Glycerone phosphate + D-Glyceraldehyde 3-phosphate. Reaction R01068 (JV59_01070, JV59_29615), as in step 7 of reaction sequence 6.
5. Glycerone phosphate <=> D-Glyceraldehyde 3-phosphate. Reaction R01015 (JV59_00190), as in step 6 of reaction sequence 6.
6. D-Glyceraldehyde 3-phosphate <=> 3-Phospho-D-glyceroyl phosphate. Reaction R01061 (JV59_17460, JV59_28270), as in step 5 of reaction sequence 6.
7. 3-Phospho-D-glyceroyl phosphate <=> 3-Phospho-D-glycerate. Reaction R01512 (JV59_01065), as in step 4 of reaction sequence 6.
8. 3-Phospho-D-glycerate <=> 2-Phospho-D-glycerate. Reaction R01518 (JV59_00290), as in step 3 of reaction sequence 6.
9. 2-Phospho-D-glycerate <=> Phosphoenolpyruvate. Reaction R00658 (eno), as in step 2 of reaction sequence 6.
10. Phosphoenolpyruvate <=> Pyruvate. ATP + Pyruvate <=> ADP + Phosphoenolpyruvate (R00200, EC 2.7.1.40). Catalysed by pyruvate kinase: JV59_01110, JV59_34425.

Reaction sequence 34 (genes listed for only part of it)
1. D-Glyceraldehyde 3-phosphate + Pyruvate <=> 1-Deoxy-D-xylulose 5-phosphate. Pyruvate + D-Glyceraldehyde 3-phosphate <=> 1-Deoxy-D-xylulose 5-phosphate + CO2 (R05636, EC 2.2.1.7). Catalysed by 1-deoxy-D-xylulose-5-phosphate synthase: JV59_35450.
2. 1-Deoxy-D-xylulose 5-phosphate <=> 2-C-Methyl-D-erythritol 4-phosphate. 2-C-Methyl-D-erythritol 4-phosphate + NADP+ <=> 1-Deoxy-D-xylulose 5-phosphate + NADPH + H+ (R05688, EC 1.1.1.267). Catalysed by 1-deoxy-D-xylulose-5-phosphate reductoisomerase: JV59_02480.
3. 2-C-Methyl-D-erythritol 4-phosphate <=> 4-(Cytidine 5'-diphospho)-2-C-methyl-D-erythritol. 2-C-Methyl-D-erythritol 4-phosphate + CTP <=> 4-(Cytidine 5'-diphospho)-2-C-methyl-D-erythritol + Diphosphate (R05633, EC 2.7.7.60). Catalysed by 2-C-methyl-D-erythritol 4-phosphate cytidylyltransferase: JV59_01335.
4. 4-(Cytidine 5'-diphospho)-2-C-methyl-D-erythritol <=> 2-Phospho-4-(cytidine 5'-diphospho)-2-C-methyl-D-erythritol. 4-(Cytidine 5'-diphospho)-2-C-methyl-D-erythritol + ATP <=> 2-Phospho-4-(cytidine 5'-diphospho)-2-C-methyl-D-erythritol + ADP (R05634, EC 2.7.1.148). Catalysed by 4-diphosphocytidyl-2-C-methyl-D-erythritol kinase: JV59_27480.
5. 2-Phospho-4-(cytidine 5'-diphospho)-2-C-methyl-D-erythritol <=> 2-C-Methyl-D-erythritol 2,4-cyclodiphosphate. 2-Phospho-4-(cytidine 5'-diphospho)-2-C-methyl-D-erythritol <=> 2-C-Methyl-D-erythritol 2,4-cyclodiphosphate + CMP (R05637, EC 4.6.1.12). Catalysed by 2-C-methyl-D-erythritol 2,4-cyclodiphosphate synthase: ispF (JV59_01340).
6. 2-C-Methyl-D-erythritol 2,4-cyclodiphosphate <=> 1-Hydroxy-2-methyl-2-butenyl 4-diphosphate. 2-C-Methyl-D-erythritol 2,4-cyclodiphosphate + 2 Reduced ferredoxin <=> 1-Hydroxy-2-methyl-2-butenyl 4-diphosphate + H2O + 2 Oxidized ferredoxin (R08689, EC 1.17.7.1). Catalysed by (E)-4-hydroxy-3-methylbut-2-enyl-diphosphate synthase: JV59_35940. Alternatively: 1-Hydroxy-2-methyl-2-butenyl 4-diphosphate + H2O + Oxidized flavodoxin <=> 2-C-Methyl-D-erythritol 2,4-cyclodiphosphate + Reduced flavodoxin (R10859, EC 1.17.7.3). Catalysed by (E)-4-hydroxy-3-methylbut-2-enyl-diphosphate synthase: JV59_35940.
7. 1-Hydroxy-2-methyl-2-butenyl 4-diphosphate <=> Isopentenyl diphosphate. 1-Hydroxy-2-methyl-2-butenyl 4-diphosphate + 2 Reduced ferredoxin + 2 H+ <=> Isopentenyl diphosphate + 2 Oxidized ferredoxin + H2O (R05884, EC 1.17.7.4). Catalysed by 4-hydroxy-3-methylbut-2-en-1-yl diphosphate reductase: ispH (JV59_36640).
8. Isopentenyl diphosphate <=> Dimethylallyl diphosphate. Reaction R01123.

Reaction sequence 35 (genes listed for only part of it)
1. L-Aspartate <=> 4-Phospho-L-aspartate. ATP + L-Aspartate <=> ADP + 4-Phospho-L-aspartate (R00480, EC 2.7.2.4). Catalysed by bifunctional aspartokinase / homoserine dehydrogenase 1: thrA (JV59_36800); bifunctional aspartokinase / homoserine dehydrogenase 2: metL (JV59_38385).
2. 4-Phospho-L-aspartate <=> L-Aspartate 4-semialdehyde. Reaction R02291.
3. L-Aspartate 4-semialdehyde <=> L-Homoserine. L-Homoserine + NAD+ <=> L-Aspartate 4-semialdehyde + NADH + H+ (R01773, EC 1.1.1.3). Catalysed by bifunctional aspartokinase / homoserine dehydrogenase 1: thrA; bifunctional aspartokinase / homoserine dehydrogenase 2: metL. Alternatively: L-Homoserine + NADP+ <=> L-Aspartate 4-semialdehyde + NADPH + H+ (R01775, EC 1.1.1.3). Catalysed by bifunctional aspartokinase / homoserine dehydrogenase 1: thrA; bifunctional aspartokinase / homoserine dehydrogenase 2: metL.
4. L-Homoserine <=> O-Succinyl-L-homoserine. Reaction R01777.
5. O-Succinyl-L-homoserine <=> L-Cystathionine. O-Succinyl-L-homoserine + L-Cysteine <=> L-Cystathionine + Succinate (R03260, EC 2.5.1.48). Catalysed by cystathionine gamma-synthase: JV59_38380.
6. From the product of step 3: L-Homoserine <=> O-Phospho-L-homoserine. Reaction R01771.
7. O-Phospho-L-homoserine <=> L-Cystathionine. Reaction R13363.
8. L-Cystathionine <=> L-Homocysteine. L-Cystathionine + H2O <=> L-Homocysteine + Ammonia + Pyruvate (R01286, EC 4.4.1.13). Catalysed by cysteine-S-conjugate beta-lyase: JV59_29060; cysteine-S-conjugate beta-lyase: JV59_23230.
9. L-Homocysteine <=> L-Methionine. 5-Methyltetrahydrofolate + L-Homocysteine <=> Tetrahydrofolate + L-Methionine (R00946, EC 2.1.1.13). Catalysed by 5-methyltetrahydrofolate--homocysteine methyltransferase: JV59_13275. Alternatively: 5-Methyltetrahydropteroyltri-L-glutamate + L-Homocysteine <=> Tetrahydropteroyltri-L-glutamate + L-Methionine (R04405, EC 2.1.1.14). Catalysed by 5-methyltetrahydropteroyltriglutamate--homocysteine methyltransferase: JV59_32770, JV59_33565.

Reaction sequence 36 (genes listed for only part of it)
1. CO2 + D-Ribulose 1,5-bisphosphate <=> 3-Phospho-D-glycerate. Reaction R00024.
2. 3-Phospho-D-glycerate <=> 3-Phospho-D-glyceroyl phosphate. Reaction R01512 (JV59_01065), as in step 4 of reaction sequence 6.
3. 3-Phospho-D-glyceroyl phosphate <=> D-Glyceraldehyde 3-phosphate. Reaction R01061 (JV59_17460, JV59_28270), as in step 5 of reaction sequence 6.
4. D-Glyceraldehyde 3-phosphate <=> Glycerone phosphate. Reaction R01015 (JV59_00190), as in step 6 of reaction sequence 6.
5. D-Glyceraldehyde 3-phosphate + Glycerone phosphate <=> D-Fructose 1,6-bisphosphate. Reaction R01068 (JV59_01070, JV59_29615), as in step 7 of reaction sequence 6.
6. D-Fructose 1,6-bisphosphate <=> D-Fructose 6-phosphate. Reaction R00762 (JV59_38400, JV59_26230), as in step 8 of reaction sequence 6.
7. D-Fructose 6-phosphate + D-Glyceraldehyde 3-phosphate <=> D-Erythrose 4-phosphate + D-Xylulose 5-phosphate. Reaction R01067.

Name of this pathway: Metabolic pathways - Vibrio coralliilyticus OCN014
KEGG pathway vct01100
